Metabolism of xenobiotics by cytochrome P450 in Bacteroides uniformis (metagenomic species pangenome msp_0046)
Subsystem of Gut microbiome atlas model msp_0046, a genome-scale metabolic model of Bacteroides uniformis (metagenomic species pangenome msp_0046). It holds 19 reactions.
The model file names no subsystems; reactions are grouped by the subsystem or pathway that their identifiers have in BiGG, VMH, KEGG or MetaCyc, so a group may be only a fragment of its pathway.

reaction | equation | compartment | EC | gene rule | PMID
rxn04822: 1,2-Dihydronaphthalene-1,2-diol dehydrogenase | NADP + 1,2-Dihydronaphthalene-1,2-diol → NADPH + H+ + 1,2-Naphthalenediol | cytosol | 1.3.1.20 | - | -
rxn04894: 2,2-Dichloroacetaldehyde:glutathione R-transferase | S-(2,2-Dichloro-1-hydroxy)ethyl glutathione → GSH + 2,2-Dichloroacetaldehyde | cytosol | 2.5.1.18 | - | -
rxn04809: RX:glutathione R-transferase | GSH + (1R,2S)-Naphthalene epoxide → (1R)-Hydroxy-(2R)-glutathionyl-1,2-dihydronaphthalene | cytosol | 2.5.1.18 | - | -
rxn04810: RX:glutathione R-transferase | GSH + (1S,2R)-Naphthalene epoxide → (1R)-Glutathionyl-(2R)-hydroxy-1,2-dihydronaphthalene | cytosol | 2.5.1.18 | - | -
rxn04811: RX:glutathione R-transferase | GSH + (1S,2R)-Naphthalene epoxide → (1S)-Hydroxy-(2S)-glutathionyl-1,2-dihydronaphthalene | cytosol | 2.5.1.18 | - | -
rxn04830: 1-Nitronaphthalene-7,8-oxide:glutathione R-transferase | GSH + 1-Nitronaphthalene-7,8-oxide → 1-Nitro-7-hydroxy-8-glutathionyl-7,8-dihydronaphthalene | cytosol | 2.5.1.18 | - | -
rxn04831: 1-Nitronaphthalene-7,8-oxide:glutathione R-transferase | GSH + 1-Nitronaphthalene-7,8-oxide → 1-Nitro-7-glutathionyl-8-hydroxy-7,8-dihydronaphthalene | cytosol | 2.5.1.18 | - | -
rxn04832: 1-Nitronaphthalene-5,6-oxide:glutathione R-transferase | GSH + 1-Nitronaphthalene-5,6-oxide → 1-Nitro-5-hydroxy-6-glutathionyl-5,6-dihydronaphthalene | cytosol | 2.5.1.18 | - | -
rxn04833: 1-Nitronaphthalene-5,6-oxide:glutathione R-transferase | GSH + 1-Nitronaphthalene-5,6-oxide → 1-Nitro-5-glutathionyl-6-hydroxy-5,6-dihydronaphthalene | cytosol | 2.5.1.18 | - | -
rxn04872: Bromobenzene-3,4-oxide:glutathione R-transferase | GSH + Bromobenzene-3,4-oxide ⇌ 3,4-Dihydro-3-hydroxy-4-S-glutathionyl bromobenzene | cytosol | 2.5.1.18 | - | -
rxn04873: Bromobenzene-2,3-oxide:glutathione R-transferase | GSH + Bromobenzene-2,3-oxide ⇌ 2,3-Dihydro-2-S-glutathionyl-3-hydroxy bromobenzene | cytosol | 2.5.1.18 | - | -
rxn04886: Benzo[a]pyrene-4,5-oxide:glutathione R-transferase | GSH + Benzo[a]pyrene-4,5-oxide → 4,5-Dihydro-4-hydroxy-5-S-glutathionyl-benzo[a]pyrene | cytosol | 2.5.1.18 | - | -
rxn04887: Benzo[a]pyrene-7,8-diol:glutathione R-transferase | GSH + Benzo[a]pyrene-7,8-diol ⇌ H2O + 7,8-Dihydro-7-hydroxy-8-S-glutathionyl-benzo[a]pyrene | cytosol | 2.5.1.18 | - | -
rxn04895: 1,1-Dichloroethylene epoxide:glutathione R-transferase | GSH + 2,2-Dichlorooxirane ⇌ H+ + Cl- + 2-(S-Glutathionyl)acetyl chloride | cytosol | 2.5.1.18 | - | -
rxn04896: Chloroacetyl chloride:glutathione R-transferase | GSH + Chloroacetyl chloride ⇌ H+ + Cl- + S-(2-Chloroacetyl)glutathione | cytosol | 2.5.1.18 | - | -
rxn04903: Trichloroethene:glutathione R-transferase | GSH + TCE ⇌ H+ + Cl- + DCVG | cytosol | 2.5.1.18 | - | -
rxn07181: 2-(S-Glutathionyl)acetyl chloride:glutathione R-transferase | GSH + 2-(S-Glutathionyl)acetyl chloride ⇌ H+ + Cl- + 2-(S-Glutathionyl)acetyl glutathione | cytosol | 2.5.1.18 | - | -
rxn04916: 1,2-Dibromoethane:glutathione R-transferase | GSH + 1,2-Dibromoethane ⇌ H+ + 2 HBr + Glutathione episulfonium ion | cytosol | 2.5.1.18 | - | -
rxn04919: 2-Bromoacetaldehyde:glutathione R-transferase | GSH + 2-Bromoacetaldehyde ⇌ H+ + HBr + S-(Formylmethyl)glutathione | cytosol | 2.5.1.18 | - | -